Cardiolipin Biosynthesis CL(15:0/24:0/24:0/25:0) (SMP0662820)

Organism: Rattus norvegicus
Category: Metabolite Pathway / Metabolic
Propagated by homology from SMP0222306

Description:
Cardiolipin (CL) is an important component of the inner mitochondrial membrane where it constitutes about 20% of the total lipid composition. It is essential for the optimal function of numerous enzymes that are involved in mitochondrial energy metabolism (Wikipedia). Cardiolipin biosynthesis occurs mainly in the mitochondria, but there also exists an alternative synthesis route for CDP-diacylglycerol that takes place in the endoplasmic reticulum. This second route may supplement this pathway. All membrane-localized enzymes are coloured dark green in the image. First, dihydroxyacetone phosphate (or glycerone phosphate) from glycolysis is used by the cytosolic enzyme glycerol-3-phosphate dehydrogenase [NAD(+)] to synthesize sn-glycerol 3-phosphate. Second, the mitochondrial outer membrane enzyme glycerol-3-phosphate acyltransferase esterifies an acyl-group to the sn-1 position of sn-glycerol 3-phosphate to form 1-acyl-sn-glycerol 3-phosphate (lysophosphatidic acid or LPA). Third, the enzyme 1-acyl-sn-glycerol-3-phosphate acyltransferase converts LPA into phosphatidic acid (PA or 1,2-diacyl-sn-glycerol 3-phosphate) by esterifying an acyl-group to the sn-2 position of the glycerol backbone. PA is then transferred to the inner mitochondrial membrane to continue cardiolipin synthesis. Fourth, magnesium-dependent phosphatidate cytidylyltransferase catalyzes the conversion of PA into CDP-diacylglycerol. Fifth, CDP-diacylglycerol--glycerol-3-phosphate 3-phosphatidyltransferase synthesizes phosphatidylglycerophosphate (PGP). Sixth, phosphatidylglycerophosphatase and protein-tyrosine phosphatase dephosphorylates PGP to form phosphatidylglycerol (PG). Last, cardiolipin synthase catalyzes the synthesis of cardiolipin by transferring a phosphatidyl group from a second CDP-diacylglycerol to PG. It requires a divalent metal cation cofactor.

References:
PMID 15057822, PMID 22673903, PMID 15489334, PMID 15632090